Organism: Bos taurus
Category: Metabolic
Propagated by homology from PW019418

Description
A triglyceride (TG, triacylglycerol, TAG, or triacylglyceride) is an ester derived from glycerol and three fatty acids. Triglycerides are the main constituents of body fat in humans and other animals, as well as vegetable fat. They are also present in the blood to enable the bidirectional transference of adipose fat and blood glucose from the liver, and are a major component of human skin oils (Wikipedia). De novo biosynthesis of triglycerides is also known as the phosphatidic acid pathway, and it is mainly associated with the liver and adipose tissue. All membrane-localized enzymes are coloured dark green in the image. First, dihydroxyacetone phosphate (or glycerone phosphate) from glycolysis is used by the cytosolic enzyme glycerol-3-phosphate dehydrogenase [NAD(+)] to synthesize sn-glycerol 3-phosphate. Second, the mitochondrial outer membrane enzyme glycerol-3-phosphate acyltransferase esterifies an acyl-group to the sn-1 position of sn-glycerol 3-phosphate to form 1-acyl-sn-glycerol 3-phosphate (lysophosphatidic acid or LPA). The next three steps are localized to the endoplasmic reticulum membrane. The enzyme 1-acyl-sn-glycerol-3-phosphate acyltransferase converts LPA into phosphatidic acid (1,2-diacyl-sn-glycerol 3-phosphate) by esterifying an acyl-group to the sn-2 position of the glycerol backbone. Next, magnesium-dependent phosphatidate phosphatase catalyzes the conversion of phosphatidic acid into diacylglycerol. Last, the enzyme diacylglycerol O-acyltransferase synthesizes triacylglycerol from diacylglycerol and a fatty acyl-CoA.

Reactions and transport
1. NADH + Dihydroxyacetone phosphate + Hydrogen Ion => NAD + Glycerol 3-phosphate; catalyst: Glycerol-3-phosphate dehydrogenase [NAD(+)], cytoplasmic (GPD1)
2. Stearoyl-CoA + Glycerol 3-phosphate => Coenzyme A + LPA(18:0/0:0); catalyst: Dihydroxyacetone phosphate acyltransferase (GNPAT)
3. Transport: LPA(18:0/0:0) [Mitochondrial Outer Membrane] => LPA(18:0/0:0) [Endoplasmic Reticulum Membrane]
4. LPA(18:0/0:0) + Erucoyl-CoA => Coenzyme A + PA(18:0/22:1(13Z)); catalyst: 1-acyl-sn-glycerol-3-phosphate acyltransferase alpha (AGPAT1)
5. Water + PA(18:0/22:1(13Z)) => DG(18:0/22:1(13Z)/0:0) + Phosphate; catalyst: Lipin 1 (LPIN1)
6. Nervonoyl-CoA + DG(18:0/22:1(13Z)/0:0) => Coenzyme A + TG(18:0/22:1(13Z)/24:1(15Z)); catalyst: Diacylglycerol O-acyltransferase 1 (DGAT1)

Linked pathways
Glycolysis via Dihydroxyacetone phosphate

Proteins
Glycerol-3-phosphate dehydrogenase [NAD(+)], cytoplasmic (GPD1, Q5EA88); Dihydroxyacetone phosphate acyltransferase (GNPAT, A4IF87); Lipin 1 (LPIN1, E1BPE8); Diacylglycerol O-acyltransferase 1 (DGAT1, Q8MK44); 1-acyl-sn-glycerol-3-phosphate acyltransferase alpha (AGPAT1, Q95JH2)

Metabolites
Coenzyme A; DG(18:0/22:1(13Z)/0:0); Dihydroxyacetone phosphate; Erucoyl-CoA; Glycerol 3-phosphate; Hydrogen Ion; LPA(18:0/0:0); NAD; NADH; Nervonoyl-CoA; PA(18:0/22:1(13Z)); Phosphate; Stearoyl-CoA; TG(18:0/22:1(13Z)/24:1(15Z)); Water

References
PMID 8944226

Pathway: De Novo Triacylglycerol Biosynthesis TG(18:0/22:1(13Z)/24:1(15Z)) (SMP0074820, PW075836)